coenzyme A biosynthesis I (prokaryotic) in an organism or community that the file does not name
Subsystem of BF (cumbof/muODE), a genome-scale metabolic model of an organism or community that the file does not name. It holds 5 reactions and 3 genes.

1. (R)-4'-Phosphopantothenate:L-cysteine ligase, EC 6.3.2.5
   CTP + L-Cysteine + 4-phosphopantothenate -> 2 H+ + PPi + CMP + (R)-4'-Phosphopantothenoyl-L-cysteine  (cytosol)
   Genes: CR626927_1_2788
   KEGG R04231; MetaNetX MNXR103119

2. N-[(R)-4'-Phosphopantothenoyl]-L-cysteine carboxy-lyase, EC 4.1.1.36
   H+ + (R)-4'-Phosphopantothenoyl-L-cysteine -> CO2 + Phosphopantetheine  (cytosol)
   Genes: CR626927_1_2788
   KEGG R03269; MetaNetX MNXR103098

3. ATP:pantetheine-4'-phosphate adenylyltransferase, EC 2.7.7.3
   ATP + Phosphopantetheine <-> Dephospho-CoA + PPi  (cytosol)
   Genes: CR626927_1_4261
   KEGG R03035; MetaNetX MNXR95892

4. ATP:dephospho-CoA 3'-phosphotransferase, EC 2.7.1.24
   ATP + Dephospho-CoA -> H+ + ADP + CoA  (cytosol)
   Genes: CR626927_1_1100
   KEGG R00130; MetaNetX MNXR97762

5. (R)-4'-Phosphopantothenate:L-cysteine ligase, EC 6.3.2.5
   ATP + L-Cysteine + 4-phosphopantothenate -> 2 H+ + AMP + PPi + (R)-4'-Phosphopantothenoyl-L-cysteine  (cytosol)
   Genes: CR626927_1_2788
   KEGG R04230; MetaNetX MNXR103120

Genes: CR626927_1_1100, CR626927_1_4261, CR626927_1_2788